One subsystem of GECKO model of TFA model of The Consensus Genome-Scale Metabolic Model of Yeast (SchubertP/DeleteriousGenes), a genome-scale metabolic model of Saccharomyces cerevisiae S288C: 12 reactions and 3 genes.

- CO2 + H2O + 0.0131834 Carbonic anhydrase → bicarbonate + H+ + flux forward coupling for R_HCO3E in the cytoplasm. bicarbonate formation (EC 4.2.1.1), encoded by NCE103. KEGG R00132; MetaNetX MNXR100482.
- bicarbonate + H+ + 0.146482 Carbonic anhydrase → CO2 + H2O + flux reverse coupling for R_HCO3E in the cytoplasm. bicarbonate formation (rev) (EC 4.2.1.1), encoded by NCE103. KEGG R00132; MetaNetX MNXR100482.
- CO2 [extracellular] + H2O [extracellular] → bicarbonate [extracellular] + H+ [extracellular] + flux forward coupling for R_HCO3Ee [cytoplasm]. bicarbonate formation (EC 4.2.1.1), no gene assigned. KEGG R00132; MetaNetX MNXR100482.
- bicarbonate [extracellular] + H+ [extracellular] → CO2 [extracellular] + H2O [extracellular] + flux reverse coupling for R_HCO3Ee [cytoplasm]. bicarbonate formation (rev) (EC 4.2.1.1), no gene assigned. KEGG R00132; MetaNetX MNXR100482.
- CO2 [mitochondrion] + H2O [mitochondrion] + 0.0131834 Carbonic anhydrase [cytoplasm] → bicarbonate [mitochondrion] + H+ [mitochondrion] + flux forward coupling for R_HCO3Em [cytoplasm]. bicarbonate formation (EC 4.2.1.1), encoded by NCE103. KEGG R00132; MetaNetX MNXR100482.
- bicarbonate [mitochondrion] + H+ [mitochondrion] + 0.0146482 Carbonic anhydrase [cytoplasm] → CO2 [mitochondrion] + H2O [mitochondrion] + flux reverse coupling for R_HCO3Em [cytoplasm]. bicarbonate formation (rev) (EC 4.2.1.1), encoded by NCE103. KEGG R00132; MetaNetX MNXR100482.
- CO2 [nucleus] + H2O [nucleus] + 0.429967 Carbonic anhydrase [cytoplasm] → bicarbonate [nucleus] + H+ [nucleus] + flux forward coupling for R_HCO3En [cytoplasm]. bicarbonate formation (EC 4.2.1.1), encoded by NCE103. KEGG R00132; MetaNetX MNXR100482.
- bicarbonate [nucleus] + H+ [nucleus] + 0.429967 Carbonic anhydrase [cytoplasm] → CO2 [nucleus] + H2O [nucleus] + flux reverse coupling for R_HCO3En [cytoplasm]. bicarbonate formation (rev) (EC 4.2.1.1), encoded by NCE103. KEGG R00132; MetaNetX MNXR100482.
- NADH + 2 oxygen + 2 nitric oxide + 5.93381 Flavohemoprotein → H+ + NAD + 2 nitrate in the cytoplasm. nitric oxide, NADH2:oxygen oxidoreductase (EC 1.14.12.17), encoded by YHB1. KEGG R05724; MetaNetX MNXR101996.
- NADPH + 2 oxygen + 2 nitric oxide + 5.93381 Flavohemoprotein → H+ + NADP(+) + 2 nitrate in the cytoplasm. nitric oxide, NADPH2:oxygen oxidoreductase (EC 1.14.12.17), encoded by YHB1. KEGG R05725; MetaNetX MNXR101997.
- FMNH2 + oxygen + Ethylnitronate + 11.5084 Putative nitronate monooxygenase → acetaldehyde + FMN + H2O + H+ + Nitrite in the cytoplasm. ethylnitronate:oxygen 2-oxidoreductase (nitrite-forming) (EC 1.13.12.16), encoded by YJR149W. KEGG R00025; MetaNetX MNXR106342.
- acetaldehyde + FMN + H2O + H+ + Nitrite + 11.5084 Putative nitronate monooxygenase → FMNH2 + oxygen + Ethylnitronate in the cytoplasm. ethylnitronate:oxygen 2-oxidoreductase (nitrite-forming) (rev) (EC 1.13.12.16), encoded by YJR149W. KEGG R00025; MetaNetX MNXR106342.

Subsystem: Nitrogen metabolism